EMBL GEMs Ruminococcus faecis JCM 15917: Transport, Outer Membrane Porin
Organism: Ruminococcus faecis JCM 15917
26 reactions.
The model file names no subsystems; reactions are grouped by the subsystem or pathway that their identifiers have in BiGG, VMH, KEGG or MetaCyc, so a group may be only a fragment of its pathway.

1. N-Acetyl-D-glucosamine transport via diffusion (extracellular to periplasm)
   N-Acetyl-D-glucosamine [extracellular space] ⇌ N-Acetyl-D-glucosamine [periplasm]

2. Adenine transport via diffusion (extracellular to periplasm)
   Adenine [extracellular space] ⇌ Adenine [periplasm]

3. L-arginine transport via diffusion (extracellular to periplasm)
   L-Arginine [extracellular space] ⇌ L-Arginine [periplasm]

4. L-ascorbate transport via diffusion (extracellular to periplasm)
   L-Ascorbate [extracellular space] ⇌ L-Ascorbate [periplasm]

5. L-aspartate transport via diffusion (extracellular to periplasm)
   L-Aspartate [extracellular space] ⇌ L-Aspartate [periplasm]

6. Calcium (Ca+2) transport via diffusion (extracellular to periplasm), EC 3.6.3.8
   Calcium [extracellular space] ⇌ Calcium [periplasm]

7. Cadmium (Cd+2) transport via diffusion (extracellular to periplasm)
   Cadmium [extracellular space] ⇌ Cadmium [periplasm]

8. Chloride (Cl-1) transport via diffusion (extracellular to periplasm)
   Chloride [extracellular space] ⇌ Chloride [periplasm]

9. Cobalt (Co+2) transport via diffusion (extracellular to periplasm)
   Co2+ [extracellular space] ⇌ Co2+ [periplasm]

10. Copper (Cu+2) transport via diffusion (extracellular to periplasm)
   Cu2+ [extracellular space] ⇌ Cu2+ [periplasm]

11. Iron (III) transport via diffusion (extracellular to periplasm)
   Fe3+ [extracellular space] ⇌ Fe3+ [periplasm]

12. D-fructose transport via diffusion (extracellular to periplasm)
   D-Fructose [extracellular space] ⇌ D-Fructose [periplasm]

13. Glycerophoglycerol transport via diffusion (extracellular to periplasm)
   Glycerophosphoglycerol [extracellular space] ⇌ Glycerophosphoglycerol [periplasm]

14. Glucose transport via diffusion (extracellular to periplasm)
   D-Glucose [extracellular space] ⇌ D-Glucose [periplasm]

15. Glycerol transport via diffusion (extracellular to periplasm)
   Glycerol [extracellular space] ⇌ Glycerol [periplasm]

16. H2O transport via diffusion (extracellular to periplasm)
   H2O [extracellular space] ⇌ H2O [periplasm]
   Genes: none (spontaneous)

17. L-histidine transport via diffusion (extracellular to periplasm)
   L-Histidine [extracellular space] ⇌ L-Histidine [periplasm]

18. L-alanyl-L-glutamate transport via diffusion (extracellular to periplasm)
   L-alanine-L-glutamate [extracellular space] ⇌ L-alanine-L-glutamate [periplasm]

19. Melibiose transport via diffusion (extracellular to periplasm)
   Melibiose [extracellular space] ⇌ Melibiose [periplasm]

20. Manganese (Mn+2) transport via diffusion (extracellular to periplasm)
   Mn2+ [extracellular space] ⇌ Mn2+ [periplasm]

21. Ammonia transport via diffusion (extracellular to periplasm)
   Ammonium [extracellular space] ⇌ Ammonium [periplasm]
   Genes: none (spontaneous)

22. L-phenylalanine transport via diffusion (extracellular to periplasm)
   L-Phenylalanine [extracellular space] ⇌ L-Phenylalanine [periplasm]

23. Propionate transport via diffusion
   Propionate (n-C3:0) [extracellular space] ⇌ Propionate (n-C3:0) [periplasm]

24. Raffinose transport transport via diffusion extracellular to periplasm
   Raffinose [extracellular space] ⇌ Raffinose [periplasm]

25. Sucrose transport transport via diffusion (extracellular to periplasm)
   Sucrose [extracellular space] ⇌ Sucrose [periplasm]

26. Zinc (Zn+2) transport via diffusion (extracellular to periplasm)
   Zinc [extracellular space] ⇌ Zinc [periplasm]